One subsystem of AGORA2 Acinetobacter baumannii AB 2007 16 25 01 7, a genome-scale metabolic model of Acinetobacter baumannii AB 2007 16 25 01 7, version 2.01: 8 reactions and 11 genes.

1. acetyl-CoA C-acyltransferase (butanoyl-CoA) (r), EC 2.3.1.16
   Acetyl-CoA + Butanoyl-CoA ⇌ 3-Oxohexanoyl-CoA + CoA  (cytosol)
   Genes: (B749_RS0118155 or B749_RS0117180 or B749_RS0117135 or B749_RS0115455 or B749_RS0106665) or (B749_RS0106665 or B749_RS0118915 or B749_RS0110795 or B749_RS0115455 or B749_RS0117135 or B749_RS0117180 or B749_RS0119115 or B749_RS0118155)

2. acetyl-CoA C-acyltransferase (hexanoyl-CoA) (r), EC 2.3.1.16
   Acetyl-CoA + Hexanoyl-CoA (n-C6:0CoA) ⇌ 3-Oxooctanoyl-CoA + CoA  (cytosol)
   Genes: B749_RS0106665 or B749_RS0115455 or B749_RS0117135 or B749_RS0117180 or B749_RS0118155

3. acetyl-CoA C-acyltransferase (octanoyl-CoA) (r), EC 2.3.1.16
   Acetyl-CoA + Octanoyl-CoA (n-C8:0CoA) ⇌ 3-Oxodecanoyl-CoA + CoA  (cytosol)
   Genes: B749_RS0117180 or B749_RS0118155 or B749_RS0115455 or B749_RS0117135 or B749_RS0106665

4. acetyl-CoA C-acyltransferase (decanoyl-CoA) (r), EC 2.3.1.16
   Acetyl-CoA + Decanoyl-CoA (n-C10:0CoA) ⇌ 3-Oxododecanoyl-CoA + CoA  (cytosol)
   Genes: B749_RS0117180 or B749_RS0118155 or B749_RS0115455 or B749_RS0117135 or B749_RS0106665

5. acetyl-CoA C-acyltransferase (dodecanoyl-CoA) (r), EC 2.3.1.16
   Acetyl-CoA + Dodecanoyl-CoA (n-C12:0CoA) ⇌ 3-Oxotetradecanoyl-CoA + CoA  (cytosol)
   Genes: B749_RS0117180 or B749_RS0118155 or B749_RS0115455 or B749_RS0117135 or B749_RS0106665

6. acetyl-CoA C-acyltransferase (tetradecanoyl-CoA) (r), EC 2.3.1.16
   Acetyl-CoA + Tetradecanoyl-CoA (n-C14:0CoA) ⇌ 3-oxopalmitoyl-CoA(4-) + CoA  (cytosol)
   Genes: B749_RS0106665 or B749_RS0115455 or B749_RS0117135 or B749_RS0117180 or B749_RS0118155

7. Acetyl Coenzyme A Acp Transacylase, EC 2.3.1.38
   acyl carrier protein + Acetyl-CoA ⇌ Acetyl-ACP + CoA  (cytosol)
   Genes: unknown gene and B749_RS0107735

8. Malonyl Coenzyme A-Acp Transacylase, EC 2.3.1.85
   acyl carrier protein + Malonyl-CoA ⇌ CoA + Malonyl-[acyl-carrier protein]  (cytosol)
   Genes: B749_RS0107030 or B749_RS0112875

Genes: B749_RS0118155, B749_RS0117180, B749_RS0117135, B749_RS0115455, B749_RS0106665, B749_RS0118915, B749_RS0110795, B749_RS0119115, B749_RS0107735, B749_RS0107030, B749_RS0112875

Subsystem: Fatty acid oxidation